# Metabolic pathways - Enterobacter sp. AN-K1 (part 1 of 10)
KEGG pathway enk01100
Organism: Enterobacter sp. AN-K1 (Prokaryotes > Bacteria > Enterobacteria > Enterobacter)
Genes are placed on KEGG's reference pathway by orthology. The organism may not use every step.
Class: Pathway map

Fatty acid biosynthesis, elongation (module M00083, complete in this genome)
1. Acetyl-[acyl-carrier protein] + Malonyl-[acyl-carrier protein] <=> Acetoacetyl-[acp]. Acetyl-[acyl-carrier protein] + Malonyl-[acyl-carrier protein] <=> Acetoacetyl-[acp] + CO2 + Acyl-carrier protein (R04355, EC 2.3.1.179, 2.3.1.41). Catalysed by 3-oxoacyl-[acyl-carrier-protein] synthase I: fabB (LOC22_03695), LOC22_09410; 3-oxoacyl-[acyl-carrier-protein] synthase II: LOC22_09425, fabF (LOC22_18990).
2. Acetoacetyl-[acp] <=> (3R)-3-Hydroxybutanoyl-[acyl-carrier protein]. (3R)-3-Hydroxybutanoyl-[acyl-carrier protein] + NADP+ <=> Acetoacetyl-[acp] + NADPH + H+ (R04533, EC 1.1.1.100). Catalysed by 3-oxoacyl-[acyl-carrier protein] reductase: LOC22_09420, LOC22_16580, fabG (LOC22_18980).
3. (3R)-3-Hydroxybutanoyl-[acyl-carrier protein] <=> But-2-enoyl-[acyl-carrier protein]. (3R)-3-Hydroxybutanoyl-[acyl-carrier protein] <=> But-2-enoyl-[acyl-carrier protein] + H2O (R04428, EC 4.2.1.59). Catalysed by 3-hydroxyacyl-[acyl-carrier protein] dehydratase / trans-2-decenoyl-[acyl-carrier protein] isomerase: fabA (LOC22_18400); 3-hydroxyacyl-[acyl-carrier-protein] dehydratase: fabZ (LOC22_14935).
4. But-2-enoyl-[acyl-carrier protein] <=> Butyryl-[acp]. Butyryl-[acp] + NAD+ <=> But-2-enoyl-[acyl-carrier protein] + NADH + H+ (R04429, EC 1.3.1.9). Catalysed by enoyl-[acyl-carrier protein] reductase I: fabI (LOC22_00275). Alternatively: Butyryl-[acp] + NADP+ <=> But-2-enoyl-[acyl-carrier protein] + NADPH + H+ (R04430, EC 1.3.1.10). Catalysed by enoyl-[acyl-carrier protein] reductase I: fabI.
5. Butyryl-[acp] + Malonyl-[acyl-carrier protein] <=> 3-Oxohexanoyl-[acp]. Butyryl-[acp] + Malonyl-[acyl-carrier protein] <=> 3-Oxohexanoyl-[acp] + CO2 + Acyl-carrier protein (R04952, EC 2.3.1.179, 2.3.1.41). Catalysed by 3-oxoacyl-[acyl-carrier-protein] synthase I: fabB, LOC22_09410; 3-oxoacyl-[acyl-carrier-protein] synthase II: LOC22_09425, fabF.
6. 3-Oxohexanoyl-[acp] <=> (3R)-3-Hydroxyhexanoyl-[acyl-carrier protein]. (3R)-3-Hydroxyhexanoyl-[acyl-carrier protein] + NADP+ <=> 3-Oxohexanoyl-[acp] + NADPH + H+ (R04953, EC 1.1.1.100). Catalysed by 3-oxoacyl-[acyl-carrier protein] reductase: LOC22_09420, LOC22_16580, fabG.
7. (3R)-3-Hydroxyhexanoyl-[acyl-carrier protein] <=> trans-Hex-2-enoyl-[acp]. (3R)-3-Hydroxyhexanoyl-[acyl-carrier protein] <=> trans-Hex-2-enoyl-[acp] + H2O (R04954, EC 4.2.1.59). Catalysed by 3-hydroxyacyl-[acyl-carrier protein] dehydratase / trans-2-decenoyl-[acyl-carrier protein] isomerase: fabA; 3-hydroxyacyl-[acyl-carrier-protein] dehydratase: fabZ.
8. trans-Hex-2-enoyl-[acp] <=> Hexanoyl-[acp]. Hexanoyl-[acp] + NAD+ <=> trans-Hex-2-enoyl-[acp] + NADH + H+ (R04955, EC 1.3.1.9). Catalysed by enoyl-[acyl-carrier protein] reductase I: fabI. Alternatively: Hexanoyl-[acp] + NADP+ <=> trans-Hex-2-enoyl-[acp] + NADPH + H+ (R04956, EC 1.3.1.10). Catalysed by enoyl-[acyl-carrier protein] reductase I: fabI.
9. Hexanoyl-[acp] + Malonyl-[acyl-carrier protein] <=> 3-Oxooctanoyl-[acp]. Hexanoyl-[acp] + Malonyl-[acyl-carrier protein] <=> 3-Oxooctanoyl-[acp] + CO2 + Acyl-carrier protein (R04957, EC 2.3.1.179, 2.3.1.41). Catalysed by 3-oxoacyl-[acyl-carrier-protein] synthase I: fabB, LOC22_09410; 3-oxoacyl-[acyl-carrier-protein] synthase II: LOC22_09425, fabF.
10. 3-Oxooctanoyl-[acp] <=> (3R)-3-Hydroxyoctanoyl-[acyl-carrier protein]. (3R)-3-Hydroxyoctanoyl-[acyl-carrier protein] + NADP+ <=> 3-Oxooctanoyl-[acp] + NADPH + H+ (R04536, EC 1.1.1.100). Catalysed by 3-oxoacyl-[acyl-carrier protein] reductase: LOC22_09420, LOC22_16580, fabG.
11. (3R)-3-Hydroxyoctanoyl-[acyl-carrier protein] <=> trans-Oct-2-enoyl-[acp]. (3R)-3-Hydroxyoctanoyl-[acyl-carrier protein] <=> trans-Oct-2-enoyl-[acp] + H2O (R04537, EC 4.2.1.59). Catalysed by 3-hydroxyacyl-[acyl-carrier protein] dehydratase / trans-2-decenoyl-[acyl-carrier protein] isomerase: fabA; 3-hydroxyacyl-[acyl-carrier-protein] dehydratase: fabZ.
12. trans-Oct-2-enoyl-[acp] <=> Octanoyl-[acp]. Octanoyl-[acp] + NAD+ <=> trans-Oct-2-enoyl-[acp] + NADH + H+ (R04958, EC 1.3.1.9). Catalysed by enoyl-[acyl-carrier protein] reductase I: fabI. Alternatively: Octanoyl-[acp] + NADP+ <=> trans-Oct-2-enoyl-[acp] + NADPH + H+ (R04959, EC 1.3.1.10). Catalysed by enoyl-[acyl-carrier protein] reductase I: fabI.
13. Octanoyl-[acp] + Malonyl-[acyl-carrier protein] <=> 3-Oxodecanoyl-[acp]. Octanoyl-[acp] + Malonyl-[acyl-carrier protein] <=> 3-Oxodecanoyl-[acp] + CO2 + Acyl-carrier protein (R04960, EC 2.3.1.179, 2.3.1.41). Catalysed by 3-oxoacyl-[acyl-carrier-protein] synthase I: fabB, LOC22_09410; 3-oxoacyl-[acyl-carrier-protein] synthase II: LOC22_09425, fabF.
14. 3-Oxodecanoyl-[acp] <=> (3R)-3-Hydroxydecanoyl-[acyl-carrier protein]. (3R)-3-Hydroxydecanoyl-[acyl-carrier protein] + NADP+ <=> 3-Oxodecanoyl-[acp] + NADPH (R04534, EC 1.1.1.100). Catalysed by 3-oxoacyl-[acyl-carrier protein] reductase: LOC22_09420, LOC22_16580, fabG.
15. (3R)-3-Hydroxydecanoyl-[acyl-carrier protein] <=> trans-Dec-2-enoyl-[acp]. (3R)-3-Hydroxydecanoyl-[acyl-carrier protein] <=> trans-Dec-2-enoyl-[acp] + H2O (R04535, EC 4.2.1.59). Catalysed by 3-hydroxyacyl-[acyl-carrier protein] dehydratase / trans-2-decenoyl-[acyl-carrier protein] isomerase: fabA; 3-hydroxyacyl-[acyl-carrier-protein] dehydratase: fabZ.
16. trans-Dec-2-enoyl-[acp] <=> Decanoyl-[acp]. Decanoyl-[acp] + NAD+ <=> trans-Dec-2-enoyl-[acp] + NADH + H+ (R04961, EC 1.3.1.9). Catalysed by enoyl-[acyl-carrier protein] reductase I: fabI. Alternatively: Decanoyl-[acp] + NADP+ <=> trans-Dec-2-enoyl-[acp] + NADPH + H+ (R04962, EC 1.3.1.10). Catalysed by enoyl-[acyl-carrier protein] reductase I: fabI.
17. Decanoyl-[acp] + Malonyl-[acyl-carrier protein] <=> 3-Oxododecanoyl-[acp]. Decanoyl-[acp] + Malonyl-[acyl-carrier protein] <=> 3-Oxododecanoyl-[acp] + CO2 + Acyl-carrier protein (R04963, EC 2.3.1.179, 2.3.1.41). Catalysed by 3-oxoacyl-[acyl-carrier-protein] synthase I: fabB, LOC22_09410; 3-oxoacyl-[acyl-carrier-protein] synthase II: LOC22_09425, fabF.
18. 3-Oxododecanoyl-[acp] <=> (3R)-3-Hydroxydodecanoyl-[acyl-carrier protein]. (3R)-3-Hydroxydodecanoyl-[acyl-carrier protein] + NADP+ <=> 3-Oxododecanoyl-[acp] + NADPH + H+ (R04964, EC 1.1.1.100). Catalysed by 3-oxoacyl-[acyl-carrier protein] reductase: LOC22_09420, LOC22_16580, fabG.
19. (3R)-3-Hydroxydodecanoyl-[acyl-carrier protein] <=> trans-Dodec-2-enoyl-[acp]. (3R)-3-Hydroxydodecanoyl-[acyl-carrier protein] <=> trans-Dodec-2-enoyl-[acp] + H2O (R04965, EC 4.2.1.59). Catalysed by 3-hydroxyacyl-[acyl-carrier protein] dehydratase / trans-2-decenoyl-[acyl-carrier protein] isomerase: fabA; 3-hydroxyacyl-[acyl-carrier-protein] dehydratase: fabZ.
20. trans-Dodec-2-enoyl-[acp] <=> Dodecanoyl-[acyl-carrier protein]. Dodecanoyl-[acyl-carrier protein] + NAD+ <=> trans-Dodec-2-enoyl-[acp] + NADH + H+ (R04724, EC 1.3.1.9). Catalysed by enoyl-[acyl-carrier protein] reductase I: fabI. Alternatively: Dodecanoyl-[acyl-carrier protein] + NADP+ <=> trans-Dodec-2-enoyl-[acp] + NADPH + H+ (R04725, EC 1.3.1.10). Catalysed by enoyl-[acyl-carrier protein] reductase I: fabI.
21. Dodecanoyl-[acyl-carrier protein] + Malonyl-[acyl-carrier protein] <=> 3-Oxotetradecanoyl-[acp]. Dodecanoyl-[acyl-carrier protein] + Malonyl-[acyl-carrier protein] <=> 3-Oxotetradecanoyl-[acp] + CO2 + Acyl-carrier protein (R04726, EC 2.3.1.179, 2.3.1.41). Catalysed by 3-oxoacyl-[acyl-carrier-protein] synthase I: fabB, LOC22_09410; 3-oxoacyl-[acyl-carrier-protein] synthase II: LOC22_09425, fabF.
22. 3-Oxotetradecanoyl-[acp] <=> (3R)-3-Hydroxytetradecanoyl-[acyl-carrier protein]. (3R)-3-Hydroxytetradecanoyl-[acyl-carrier protein] + NADP+ <=> 3-Oxotetradecanoyl-[acp] + NADPH + H+ (R04566, EC 1.1.1.100). Catalysed by 3-oxoacyl-[acyl-carrier protein] reductase: LOC22_09420, LOC22_16580, fabG.
23. (3R)-3-Hydroxytetradecanoyl-[acyl-carrier protein] <=> trans-Tetradec-2-enoyl-[acp]. (3R)-3-Hydroxytetradecanoyl-[acyl-carrier protein] <=> trans-Tetradec-2-enoyl-[acp] + H2O (R04568, EC 4.2.1.59). Catalysed by 3-hydroxyacyl-[acyl-carrier protein] dehydratase / trans-2-decenoyl-[acyl-carrier protein] isomerase: fabA; 3-hydroxyacyl-[acyl-carrier-protein] dehydratase: fabZ.
24. trans-Tetradec-2-enoyl-[acp] <=> Tetradecanoyl-[acp]. Tetradecanoyl-[acp] + NAD+ <=> trans-Tetradec-2-enoyl-[acp] + NADH + H+ (R04966, EC 1.3.1.9). Catalysed by enoyl-[acyl-carrier protein] reductase I: fabI. Alternatively: Tetradecanoyl-[acp] + NADP+ <=> trans-Tetradec-2-enoyl-[acp] + NADPH + H+ (R04967, EC 1.3.1.10). Catalysed by enoyl-[acyl-carrier protein] reductase I: fabI.
25. Tetradecanoyl-[acp] + Malonyl-[acyl-carrier protein] <=> 3-Oxohexadecanoyl-[acp]. Tetradecanoyl-[acp] + Malonyl-[acyl-carrier protein] <=> 3-Oxohexadecanoyl-[acp] + CO2 + Acyl-carrier protein (R04968, EC 2.3.1.179, 2.3.1.41). Catalysed by 3-oxoacyl-[acyl-carrier-protein] synthase I: fabB, LOC22_09410; 3-oxoacyl-[acyl-carrier-protein] synthase II: LOC22_09425, fabF.
26. 3-Oxohexadecanoyl-[acp] <=> (3R)-3-Hydroxypalmitoyl-[acyl-carrier protein]. (3R)-3-Hydroxypalmitoyl-[acyl-carrier protein] + NADP+ <=> 3-Oxohexadecanoyl-[acp] + NADPH + H+ (R04543, EC 1.1.1.100). Catalysed by 3-oxoacyl-[acyl-carrier protein] reductase: LOC22_09420, LOC22_16580, fabG.
27. (3R)-3-Hydroxypalmitoyl-[acyl-carrier protein] <=> trans-Hexadec-2-enoyl-[acp]. (3R)-3-Hydroxypalmitoyl-[acyl-carrier protein] <=> trans-Hexadec-2-enoyl-[acp] + H2O (R04544, EC 4.2.1.59). Catalysed by 3-hydroxyacyl-[acyl-carrier protein] dehydratase / trans-2-decenoyl-[acyl-carrier protein] isomerase: fabA; 3-hydroxyacyl-[acyl-carrier-protein] dehydratase: fabZ.
28. trans-Hexadec-2-enoyl-[acp] <=> Hexadecanoyl-[acp]. Hexadecanoyl-[acp] + NAD+ <=> trans-Hexadec-2-enoyl-[acp] + NADH + H+ (R04969, EC 1.3.1.9). Catalysed by enoyl-[acyl-carrier protein] reductase I: fabI. Alternatively: Hexadecanoyl-[acp] + NADP+ <=> trans-Hexadec-2-enoyl-[acp] + NADPH + H+ (R04970, EC 1.3.1.10). Catalysed by enoyl-[acyl-carrier protein] reductase I: fabI.

beta-Oxidation (module M00087, complete in this genome)
1. Palmitoyl-CoA <=> trans-Hexadec-2-enoyl-CoA. Palmitoyl-CoA + FAD <=> trans-Hexadec-2-enoyl-CoA + FADH2 (R01279, EC 1.3.99.-). Catalysed by acyl-CoA dehydrogenase: fadE (LOC22_15165).
2. trans-Hexadec-2-enoyl-CoA <=> (S)-3-Hydroxyhexadecanoyl-CoA. (S)-3-Hydroxyhexadecanoyl-CoA <=> trans-Hexadec-2-enoyl-CoA + H2O (R04738, EC 4.2.1.17). Catalysed by enoyl-CoA hydratase: LOC22_20720; 3-hydroxyacyl-CoA dehydrogenase / enoyl-CoA hydratase / 3-hydroxybutyryl-CoA epimerase: fadJ (LOC22_03745); 3-hydroxyacyl-CoA dehydrogenase / enoyl-CoA hydratase / 3-hydroxybutyryl-CoA epimerase / enoyl-CoA isomerase: fadB (LOC22_09680).
3. (S)-3-Hydroxyhexadecanoyl-CoA <=> 3-Oxopalmitoyl-CoA. (S)-3-Hydroxyhexadecanoyl-CoA + NAD+ <=> 3-Oxopalmitoyl-CoA + NADH + H+ (R04737, EC 1.1.1.35). Catalysed by 3-hydroxyacyl-CoA dehydrogenase / enoyl-CoA hydratase / 3-hydroxybutyryl-CoA epimerase: fadJ; 3-hydroxyacyl-CoA dehydrogenase / enoyl-CoA hydratase / 3-hydroxybutyryl-CoA epimerase / enoyl-CoA isomerase: fadB.
4. 3-Oxopalmitoyl-CoA <=> Tetradecanoyl-CoA + Acetyl-CoA. Tetradecanoyl-CoA + Acetyl-CoA <=> CoA + 3-Oxopalmitoyl-CoA (R03991, EC 2.3.1.16). Catalysed by acetyl-CoA acyltransferase: fadI (LOC22_03750), fadA (LOC22_09685).
5. Tetradecanoyl-CoA <=> trans-Tetradec-2-enoyl-CoA. Tetradecanoyl-CoA + FAD <=> trans-Tetradec-2-enoyl-CoA + FADH2 (R03990, EC 1.3.99.-). Catalysed by acyl-CoA dehydrogenase: fadE.
6. trans-Tetradec-2-enoyl-CoA <=> (S)-3-Hydroxytetradecanoyl-CoA. (S)-3-Hydroxytetradecanoyl-CoA <=> trans-Tetradec-2-enoyl-CoA + H2O (R04740, EC 4.2.1.17). Catalysed by enoyl-CoA hydratase: LOC22_20720; 3-hydroxyacyl-CoA dehydrogenase / enoyl-CoA hydratase / 3-hydroxybutyryl-CoA epimerase: fadJ; 3-hydroxyacyl-CoA dehydrogenase / enoyl-CoA hydratase / 3-hydroxybutyryl-CoA epimerase / enoyl-CoA isomerase: fadB.
7. (S)-3-Hydroxytetradecanoyl-CoA <=> 3-Oxotetradecanoyl-CoA. (S)-3-Hydroxytetradecanoyl-CoA + NAD+ <=> 3-Oxotetradecanoyl-CoA + NADH (R04739, EC 1.1.1.35). Catalysed by 3-hydroxyacyl-CoA dehydrogenase / enoyl-CoA hydratase / 3-hydroxybutyryl-CoA epimerase: fadJ; 3-hydroxyacyl-CoA dehydrogenase / enoyl-CoA hydratase / 3-hydroxybutyryl-CoA epimerase / enoyl-CoA isomerase: fadB.
8. 3-Oxotetradecanoyl-CoA <=> Lauroyl-CoA + Acetyl-CoA. Lauroyl-CoA + Acetyl-CoA <=> CoA + 3-Oxotetradecanoyl-CoA (R03858, EC 2.3.1.16). Catalysed by acetyl-CoA acyltransferase: fadI, fadA.
9. Lauroyl-CoA <=> 2-trans-Dodecenoyl-CoA. Lauroyl-CoA + FAD <=> 2-trans-Dodecenoyl-CoA + FADH2 (R03857, EC 1.3.99.-). Catalysed by acyl-CoA dehydrogenase: fadE.
10. 2-trans-Dodecenoyl-CoA <=> (S)-3-Hydroxydodecanoyl-CoA. (S)-3-Hydroxydodecanoyl-CoA <=> 2-trans-Dodecenoyl-CoA + H2O (R04170, EC 4.2.1.17). Catalysed by enoyl-CoA hydratase: LOC22_20720; 3-hydroxyacyl-CoA dehydrogenase / enoyl-CoA hydratase / 3-hydroxybutyryl-CoA epimerase: fadJ; 3-hydroxyacyl-CoA dehydrogenase / enoyl-CoA hydratase / 3-hydroxybutyryl-CoA epimerase / enoyl-CoA isomerase: fadB.
11. (S)-3-Hydroxydodecanoyl-CoA <=> 3-Oxododecanoyl-CoA. (S)-3-Hydroxydodecanoyl-CoA + NAD+ <=> 3-Oxododecanoyl-CoA + NADH + H+ (R04741, EC 1.1.1.35). Catalysed by 3-hydroxyacyl-CoA dehydrogenase / enoyl-CoA hydratase / 3-hydroxybutyryl-CoA epimerase: fadJ; 3-hydroxyacyl-CoA dehydrogenase / enoyl-CoA hydratase / 3-hydroxybutyryl-CoA epimerase / enoyl-CoA isomerase: fadB.
12. 3-Oxododecanoyl-CoA <=> Decanoyl-CoA + Acetyl-CoA. Decanoyl-CoA + Acetyl-CoA <=> CoA + 3-Oxododecanoyl-CoA (R04742, EC 2.3.1.16). Catalysed by acetyl-CoA acyltransferase: fadI, fadA.
13. Decanoyl-CoA <=> trans-Dec-2-enoyl-CoA. Decanoyl-CoA + FAD <=> trans-Dec-2-enoyl-CoA + FADH2 (R04754, EC 1.3.99.-). Catalysed by acyl-CoA dehydrogenase: fadE.
14. trans-Dec-2-enoyl-CoA <=> (S)-Hydroxydecanoyl-CoA. (S)-Hydroxydecanoyl-CoA <=> trans-Dec-2-enoyl-CoA + H2O (R04744, EC 4.2.1.17). Catalysed by enoyl-CoA hydratase: LOC22_20720; 3-hydroxyacyl-CoA dehydrogenase / enoyl-CoA hydratase / 3-hydroxybutyryl-CoA epimerase: fadJ; 3-hydroxyacyl-CoA dehydrogenase / enoyl-CoA hydratase / 3-hydroxybutyryl-CoA epimerase / enoyl-CoA isomerase: fadB.
15. (S)-Hydroxydecanoyl-CoA <=> 3-Oxodecanoyl-CoA. Reaction R04743. No gene is listed for this step.
16. 3-Oxodecanoyl-CoA <=> Octanoyl-CoA + Acetyl-CoA. Octanoyl-CoA + Acetyl-CoA <=> CoA + 3-Oxodecanoyl-CoA (R03778, EC 2.3.1.16). Catalysed by acetyl-CoA acyltransferase: fadI, fadA.
17. Octanoyl-CoA <=> trans-Oct-2-enoyl-CoA. Octanoyl-CoA + FAD <=> trans-Oct-2-enoyl-CoA + FADH2 (R03777, EC 1.3.99.-). Catalysed by acyl-CoA dehydrogenase: fadE.
18. trans-Oct-2-enoyl-CoA <=> (S)-3-Hydroxyoctanoyl-CoA. (S)-3-Hydroxyoctanoyl-CoA <=> trans-Oct-2-enoyl-CoA + H2O (R04746, EC 4.2.1.17). Catalysed by enoyl-CoA hydratase: LOC22_20720; 3-hydroxyacyl-CoA dehydrogenase / enoyl-CoA hydratase / 3-hydroxybutyryl-CoA epimerase: fadJ; 3-hydroxyacyl-CoA dehydrogenase / enoyl-CoA hydratase / 3-hydroxybutyryl-CoA epimerase / enoyl-CoA isomerase: fadB.
19. (S)-3-Hydroxyoctanoyl-CoA <=> 3-Oxooctanoyl-CoA. (S)-3-Hydroxyoctanoyl-CoA + NAD+ <=> 3-Oxooctanoyl-CoA + NADH + H+ (R04745, EC 1.1.1.35). Catalysed by 3-hydroxyacyl-CoA dehydrogenase / enoyl-CoA hydratase / 3-hydroxybutyryl-CoA epimerase: fadJ; 3-hydroxyacyl-CoA dehydrogenase / enoyl-CoA hydratase / 3-hydroxybutyryl-CoA epimerase / enoyl-CoA isomerase: fadB.
20. 3-Oxooctanoyl-CoA <=> Hexanoyl-CoA + Acetyl-CoA. Hexanoyl-CoA + Acetyl-CoA <=> CoA + 3-Oxooctanoyl-CoA (R04747, EC 2.3.1.16). Catalysed by acetyl-CoA acyltransferase: fadI, fadA.
21. Hexanoyl-CoA <=> trans-Hex-2-enoyl-CoA. Hexanoyl-CoA + FAD <=> trans-Hex-2-enoyl-CoA + FADH2 (R04751, EC 1.3.99.-). Catalysed by acyl-CoA dehydrogenase: fadE.
22. trans-Hex-2-enoyl-CoA <=> (S)-Hydroxyhexanoyl-CoA. (S)-Hydroxyhexanoyl-CoA <=> trans-Hex-2-enoyl-CoA + H2O (R04749, EC 4.2.1.17). Catalysed by enoyl-CoA hydratase: LOC22_20720; 3-hydroxyacyl-CoA dehydrogenase / enoyl-CoA hydratase / 3-hydroxybutyryl-CoA epimerase: fadJ; 3-hydroxyacyl-CoA dehydrogenase / enoyl-CoA hydratase / 3-hydroxybutyryl-CoA epimerase / enoyl-CoA isomerase: fadB.
23. (S)-Hydroxyhexanoyl-CoA <=> 3-Oxohexanoyl-CoA. (S)-Hydroxyhexanoyl-CoA + NAD+ <=> 3-Oxohexanoyl-CoA + NADH + H+ (R04748, EC 1.1.1.35). Catalysed by 3-hydroxyacyl-CoA dehydrogenase / enoyl-CoA hydratase / 3-hydroxybutyryl-CoA epimerase: fadJ; 3-hydroxyacyl-CoA dehydrogenase / enoyl-CoA hydratase / 3-hydroxybutyryl-CoA epimerase / enoyl-CoA isomerase: fadB.
24. 3-Oxohexanoyl-CoA <=> Butanoyl-CoA + Acetyl-CoA. Acetyl-CoA + Butanoyl-CoA <=> CoA + 3-Oxohexanoyl-CoA (R01177, EC 2.3.1.16, 2.3.1.9). Catalysed by acetyl-CoA C-acetyltransferase: LOC22_06430; acetyl-CoA acyltransferase: fadI, fadA.
25. Butanoyl-CoA <=> Crotonoyl-CoA. Butanoyl-CoA + FAD <=> FADH2 + Crotonoyl-CoA (R01175, EC 1.3.99.-). Catalysed by acyl-CoA dehydrogenase: fadE.
26. Crotonoyl-CoA <=> (S)-3-Hydroxybutanoyl-CoA. (S)-3-Hydroxybutanoyl-CoA <=> Crotonoyl-CoA + H2O (R03026, EC 4.2.1.17). Catalysed by enoyl-CoA hydratase: LOC22_20720; 3-hydroxyacyl-CoA dehydrogenase / enoyl-CoA hydratase / 3-hydroxybutyryl-CoA epimerase: fadJ; 3-hydroxyacyl-CoA dehydrogenase / enoyl-CoA hydratase / 3-hydroxybutyryl-CoA epimerase / enoyl-CoA isomerase: fadB.
27. (S)-3-Hydroxybutanoyl-CoA <=> Acetoacetyl-CoA. (S)-3-Hydroxybutanoyl-CoA + NAD+ <=> Acetoacetyl-CoA + NADH + H+ (R01975, EC 1.1.1.35). Catalysed by 3-hydroxyacyl-CoA dehydrogenase / enoyl-CoA hydratase / 3-hydroxybutyryl-CoA epimerase: fadJ; 3-hydroxyacyl-CoA dehydrogenase / enoyl-CoA hydratase / 3-hydroxybutyryl-CoA epimerase / enoyl-CoA isomerase: fadB.
28. Acetoacetyl-CoA <=> Acetyl-CoA. 2 Acetyl-CoA <=> CoA + Acetoacetyl-CoA (R00238, EC 2.3.1.16, 2.3.1.9). Catalysed by acetyl-CoA C-acetyltransferase: LOC22_06430; acetyl-CoA acyltransferase: fadI, fadA.

Citrate cycle (TCA cycle, Krebs cycle) (module M00009, complete in this genome)
1. Acetyl-CoA + Oxaloacetate <=> Citrate. Citrate + CoA <=> Acetyl-CoA + H2O + Oxaloacetate (R00351, EC 2.3.3.1). Catalysed by citrate synthase: LOC22_17115.
2. Citrate <=> Isocitrate. Citrate <=> cis-Aconitate + H2O (R01325, EC 4.2.1.3). Catalysed by aconitate hydratase: acnA (LOC22_00345); aconitate hydratase 2 / 2-methylisocitrate dehydratase: acnB (LOC22_14620). Then: Isocitrate <=> cis-Aconitate + H2O (R01900, EC 4.2.1.3). Catalysed by aconitate hydratase: acnA; aconitate hydratase 2 / 2-methylisocitrate dehydratase: acnB. Alternatively: Citrate <=> Isocitrate (R01324, EC 4.2.1.3). Catalysed by aconitate hydratase: acnA; aconitate hydratase 2 / 2-methylisocitrate dehydratase: acnB.
3. Isocitrate <=> 2-Oxoglutarate. Isocitrate + NADP+ <=> Oxalosuccinate + NADPH + H+ (R01899, EC 1.1.1.42). Catalysed by isocitrate dehydrogenase: icd (LOC22_19195). Then: Oxalosuccinate <=> 2-Oxoglutarate + CO2 (R00268, EC 1.1.1.42). Catalysed by isocitrate dehydrogenase: icd. Alternatively: Isocitrate + NADP+ <=> 2-Oxoglutarate + CO2 + NADPH + H+ (R00267, EC 1.1.1.42). Catalysed by isocitrate dehydrogenase: icd.
4. 2-Oxoglutarate + Enzyme N6-(lipoyl)lysine => [Dihydrolipoyllysine-residue succinyltransferase] S-succinyldihydrolipoyllysine. 2-Oxoglutarate + Thiamin diphosphate <=> 3-Carboxy-1-hydroxypropyl-ThPP + CO2 (R00621, EC 1.2.4.2). Catalysed by 2-oxoglutarate dehydrogenase E1 component: sucA (LOC22_17140). Then: 3-Carboxy-1-hydroxypropyl-ThPP + Enzyme N6-(lipoyl)lysine <=> [Dihydrolipoyllysine-residue succinyltransferase] S-succinyldihydrolipoyllysine + Thiamin diphosphate (R03316, EC 1.2.4.2). Catalysed by 2-oxoglutarate dehydrogenase E1 component: sucA. Alternatively: 2-Oxoglutarate + Enzyme N6-(lipoyl)lysine <=> [Dihydrolipoyllysine-residue succinyltransferase] S-succinyldihydrolipoyllysine + CO2 (R01700, EC 1.2.4.2). Catalysed by 2-oxoglutarate dehydrogenase E1 component: sucA.
5. [Dihydrolipoyllysine-residue succinyltransferase] S-succinyldihydrolipoyllysine => Succinyl-CoA + Enzyme N6-(dihydrolipoyl)lysine. Succinyl-CoA + Enzyme N6-(dihydrolipoyl)lysine <=> CoA + [Dihydrolipoyllysine-residue succinyltransferase] S-succinyldihydrolipoyllysine (R02570, EC 2.3.1.61). Catalysed by 2-oxoglutarate dehydrogenase E2 component (dihydrolipoamide succinyltransferase): odhB (LOC22_17145).
6. Enzyme N6-(dihydrolipoyl)lysine <=> Enzyme N6-(lipoyl)lysine. Enzyme N6-(dihydrolipoyl)lysine + NAD+ <=> Enzyme N6-(lipoyl)lysine + NADH + H+ (R07618, EC 1.8.1.4). Catalysed by dihydrolipoyl dehydrogenase: lpdA (LOC22_14605).
7. Succinyl-CoA <=> Succinate. ATP + Succinate + CoA <=> ADP + Orthophosphate + Succinyl-CoA (R00405, EC 6.2.1.5). Catalysed by succinyl-CoA synthetase alpha subunit: sucD (LOC22_17155); succinyl-CoA synthetase beta subunit: sucC (LOC22_17150).
8. Succinate <=> Fumarate. Quinone + Succinate <=> Hydroquinone + Fumarate (R02164, EC 1.3.5.1). Catalysed by succinate dehydrogenase flavoprotein subunit: sdhA (LOC22_17130); succinate dehydrogenase iron-sulfur subunit: sdhB (LOC22_17135); succinate dehydrogenase cytochrome b subunit: sdhC (LOC22_17120); succinate dehydrogenase membrane anchor subunit: sdhD (LOC22_17125); succinate dehydrogenase flavoprotein subunit: frdA (LOC22_12840); succinate dehydrogenase iron-sulfur subunit: frdB (LOC22_12835); succinate dehydrogenase subunit C: frdC (LOC22_12830); succinate dehydrogenase subunit D: frdD (LOC22_12825).
9. Fumarate <=> (S)-Malate. (S)-Malate <=> Fumarate + H2O (R01082, EC 4.2.1.2). Catalysed by fumarate hydratase D: fumD (LOC22_19850); fumarate hydratase, class I: LOC22_02210, LOC22_20170; fumarate hydratase, class II: fumC (LOC22_20175).
10. (S)-Malate <=> Oxaloacetate. (S)-Malate + NAD+ <=> Oxaloacetate + NADH + H+ (R00342, EC 1.1.1.37). Catalysed by malate dehydrogenase: mdh (LOC22_08295). Alternatively: (S)-Malate + Quinone <=> Oxaloacetate + Hydroquinone (R00361, EC 1.1.5.4). Catalysed by malate dehydrogenase (quinone): mqo (LOC22_03230).

Tetrahydrofolate biosynthesis, GTP => THF (module M00126, complete in this genome)
1. GTP <=> Formamidopyrimidine nucleoside triphosphate. GTP + H2O <=> Formamidopyrimidine nucleoside triphosphate (R00428, EC 3.5.4.16). Catalysed by GTP cyclohydrolase IA: folE (LOC22_03055).
2. Formamidopyrimidine nucleoside triphosphate <=> 2,5-Diaminopyrimidine nucleoside triphosphate. Formamidopyrimidine nucleoside triphosphate + H2O <=> 2,5-Diaminopyrimidine nucleoside triphosphate + Formate (R05046, EC 3.5.4.16). Catalysed by GTP cyclohydrolase IA: folE.
3. 2,5-Diaminopyrimidine nucleoside triphosphate <=> 2,5-Diamino-6-(5'-triphosphoryl-3',4'-trihydroxy-2'-oxopentyl)-amino-4-oxopyrimidine (R05048, EC 3.5.4.16). Catalysed by GTP cyclohydrolase IA: folE.
4. 2,5-Diamino-6-(5'-triphosphoryl-3',4'-trihydroxy-2'-oxopentyl)-amino-4-oxopyrimidine <=> 7,8-Dihydroneopterin 3'-triphosphate. 7,8-Dihydroneopterin 3'-triphosphate + H2O <=> 2,5-Diamino-6-(5'-triphosphoryl-3',4'-trihydroxy-2'-oxopentyl)-amino-4-oxopyrimidine (R04639, EC 3.5.4.16). Catalysed by GTP cyclohydrolase IA: folE.
5. 7,8-Dihydroneopterin 3'-triphosphate <=> Dihydroneopterin phosphate. 7,8-Dihydroneopterin 3'-triphosphate + H2O <=> Dihydroneopterin phosphate + Diphosphate (R04638, EC 3.6.1.67). Catalysed by dihydroneopterin triphosphate diphosphatase: nudB (LOC22_01355).
6. Dihydroneopterin phosphate <=> 7,8-Dihydroneopterin. Reaction R04621. No gene is listed for this step.
7. 7,8-Dihydroneopterin <=> 6-(Hydroxymethyl)-7,8-dihydropterin. 7,8-Dihydroneopterin <=> Glycolaldehyde + 6-(Hydroxymethyl)-7,8-dihydropterin (R03504, EC 4.1.2.25). Catalysed by 7,8-dihydroneopterin aldolase/epimerase/oxygenase: folB (LOC22_07385).
8. 6-(Hydroxymethyl)-7,8-dihydropterin <=> 6-Hydroxymethyl-7,8-dihydropterin diphosphate. ATP + 6-(Hydroxymethyl)-7,8-dihydropterin <=> AMP + 6-Hydroxymethyl-7,8-dihydropterin diphosphate (R03503, EC 2.7.6.3). Catalysed by 2-amino-4-hydroxy-6-hydroxymethyldihydropteridine diphosphokinase: folK (LOC22_14735).
9. From the product of step 7: 6-(Hydroxymethyl)-7,8-dihydropterin <=> Dihydropteroate. 6-(Hydroxymethyl)-7,8-dihydropterin + 4-Aminobenzoate <=> Dihydropteroate + H2O (R03066, EC 2.5.1.15). Catalysed by dihydropteroate synthase: folP (LOC22_07975).
10. From the product of step 8: 6-Hydroxymethyl-7,8-dihydropterin diphosphate <=> Dihydropteroate. 6-Hydroxymethyl-7,8-dihydropterin diphosphate + 4-Aminobenzoate <=> Diphosphate + Dihydropteroate (R03067, EC 2.5.1.15). Catalysed by dihydropteroate synthase: folP.
11. Dihydropteroate <=> Dihydrofolate. ATP + Dihydropteroate + L-Glutamate <=> ADP + Orthophosphate + Dihydrofolate (R02237, EC 6.3.2.12, 6.3.2.17). Catalysed by dihydrofolate synthase / folylpolyglutamate synthase: folC (LOC22_03655).
12. Dihydrofolate <=> Tetrahydrofolate. Tetrahydrofolate + NAD+ <=> Dihydrofolate + NADH + H+ (R00936, EC 1.5.1.3). Catalysed by dihydrofolate reductase: folA (LOC22_14265); dihydromonapterin reductase / dihydrofolate reductase: folM (LOC22_20220). Alternatively: Tetrahydrofolate + NADP+ <=> Dihydrofolate + NADPH + H+ (R00939, EC 1.5.1.3). Catalysed by dihydrofolate reductase: folA; dihydromonapterin reductase / dihydrofolate reductase: folM.

De novo purine biosynthesis, PRPP + glutamine => IMP (module M00048, complete in this genome)
1. 5-Phospho-alpha-D-ribose 1-diphosphate + L-Glutamine <=> 5-Phosphoribosylamine. 5-Phosphoribosylamine + Diphosphate + L-Glutamate <=> L-Glutamine + 5-Phospho-alpha-D-ribose 1-diphosphate + H2O (R01072, EC 2.4.2.14). Catalysed by amidophosphoribosyltransferase: purF (LOC22_03640).
2. 5-Phosphoribosylamine <=> 5'-Phosphoribosylglycinamide. ATP + 5-Phosphoribosylamine + Glycine <=> ADP + Orthophosphate + 5'-Phosphoribosylglycinamide (R04144, EC 6.3.4.13). Catalysed by phosphoribosylamine---glycine ligase: purD (LOC22_12180).
3. 5'-Phosphoribosylglycinamide <=> 5'-Phosphoribosyl-N-formylglycinamide. 10-Formyltetrahydrofolate + 5'-Phosphoribosylglycinamide <=> Tetrahydrofolate + 5'-Phosphoribosyl-N-formylglycinamide (R04325, EC 2.1.2.2). Catalysed by phosphoribosylglycinamide formyltransferase 1: purN (LOC22_04205). Alternatively: Formate + ATP + 5'-Phosphoribosylglycinamide <=> ADP + Orthophosphate + 5'-Phosphoribosyl-N-formylglycinamide (R06974, EC 6.3.1.21). Catalysed by phosphoribosylglycinamide formyltransferase 2: purT (LOC22_01280).
4. 5'-Phosphoribosyl-N-formylglycinamide <=> 2-(Formamido)-N1-(5'-phosphoribosyl)acetamidine. ATP + 5'-Phosphoribosyl-N-formylglycinamide + L-Glutamine + H2O <=> ADP + Orthophosphate + 2-(Formamido)-N1-(5'-phosphoribosyl)acetamidine + L-Glutamate (R04463, EC 6.3.5.3). Catalysed by phosphoribosylformylglycinamidine synthase: purL (LOC22_04530).
5. 2-(Formamido)-N1-(5'-phosphoribosyl)acetamidine <=> Aminoimidazole ribotide. ATP + 2-(Formamido)-N1-(5'-phosphoribosyl)acetamidine <=> ADP + Orthophosphate + Aminoimidazole ribotide (R04208, EC 6.3.3.1). Catalysed by phosphoribosylformylglycinamidine cyclo-ligase: purM (LOC22_04200).
6. Aminoimidazole ribotide <=> 5-Carboxyamino-1-(5-phospho-D-ribosyl)imidazole. ATP + Aminoimidazole ribotide + HCO3- <=> ADP + Orthophosphate + 5-Carboxyamino-1-(5-phospho-D-ribosyl)imidazole (R07404, EC 6.3.4.18). Catalysed by 5-(carboxyamino)imidazole ribonucleotide synthase: purK (LOC22_16155).
